Lysine biosynthesis in Helicobacter pylori 83
Subsystem of 585538.3 (emmamglass/PATHGENN), a genome-scale metabolic model of Helicobacter pylori 83. It holds 10 reactions and 11 genes.
The model file names no subsystems; reactions are grouped by the subsystem or pathway that their identifiers have in BiGG, VMH, KEGG or MetaCyc, so a group may be only a fragment of its pathway.
Gene identifiers with a prefix, such as hpx:HMPREF0462_0267, appear to be sequence matches in KEGG and can belong to other species.

1. N-Succinyl-LL-2,6-diaminoheptanedioate amidohydrolase, EC 3.5.1.18
   N-Succinyl-L-2,6-diaminopimelate + H2O <=> Succinate + LL-2,6-Diaminopimelate  (cytosol)
   Genes: hpx:HMPREF0462_0267

2. DAPE, EC 5.1.1.7
   LL-2,6-Diaminopimelate <=> meso-2,6-Diaminopimelate  (cytosol)
   Genes: hpx:HMPREF0462_0850

3. Udp-N-Acetylmuramoyl-L-Alanyl-D-Glutamate:(L)-Meso-2,6-Diaminoheptanedioate Gamma-Ligase (Adp-Forming), EC 6.3.2.13
   meso-2,6-Diaminopimelate + ATP + UDP-N-acetylmuramoyl-L-alanyl-D-glutamate => UDP-N-acetylmuramoyl-L-alanyl-D-gamma-glutamyl-meso-2-6-diaminopimelate + ADP + Phosphate + H+  (cytosol)
   Genes: hpx:HMPREF0462_1477

4. UDP-N-acetylmuramoyl-L-alanyl-D-glutamyl-meso-2,6-diaminopimeloyl-D-alanyl-D-alanine synthetase, EC 6.3.2.10, 6.3.2.15
   Ala-Ala + UDP-N-acetylmuramoyl-L-alanyl-D-gamma-glutamyl-meso-2-6-diaminopimelate + ATP <=> UDP-N-acetylmuramoyl-L-alanyl-D-glutamyl-6-carboxy-L-lysyl-D-alanyl- D-alanine + ADP + Phosphate + H+  (cytosol)
   Genes: thu:AC731_011185 or hpx:HMPREF0462_0670 or hmo:HM1_1592

5. DAP-decarboxylase, EC 4.1.1.20
   H+ + meso-2,6-Diaminopimelate => CO2 + L-Lysine  (cytosol)
   Genes: hpx:HMPREF0462_0347

6. N6-(L-1,3-Dicarboxypropyl)-L-Lysine:Nad+ Oxidoreductase (L-Lysine-Forming), EC 1.5.1.7
   Saccharopine + H2O + NAD <=> L-Lysine + NADH + 2-Oxoglutarate + H+  (cytosol)
   Genes: hpx:HMPREF0462_1493

7. N-Succinyl-L-2,6-Diaminoheptanedioate:2-Oxoglutarate Amino-Transferase, EC 2.6.1.17
   2-Oxoglutarate + N-Succinyl-L-2,6-diaminopimelate <=> L-Glutamate + N-Succinyl-L-2-amino-6-oxopimelate  (cytosol)
   Genes: hcl:NCTC13205_00032

8. Succinyl-Coa:2,3,4,5-Tetrahydropyridine-2,6-Dicarboxylate N-Succinyltransferase, EC 2.3.1.117
   tetrahydrodipicolinate + H2O + Succinyl-CoA <=> N-Succinyl-L-2-amino-6-oxopimelate + CoA  (cytosol)
   Genes: hpx:HMPREF0462_0785

9. (S)-2,3,4,5-tetrahydropyridine-2,6-dicarboxylate:NAD(P)+ oxidoreductase, EC 1.3.1.26
   NAD + tetrahydrodipicolinate <=> Dihydrodipicolinate + NADH + H+  (cytosol)
   Genes: hpx:HMPREF0462_0912

10. (S)-2,3,4,5-tetrahydropyridine-2,6-dicarboxylate:NAD(P)+ oxidoreductase, EC 1.3.1.26
   NADP + tetrahydrodipicolinate <=> NADPH + H+ + Dihydrodipicolinate  (cytosol)
   Genes: hpx:HMPREF0462_0912

Genes: hpx:HMPREF0462_0267, hpx:HMPREF0462_0785, thu:AC731_011185, hpx:HMPREF0462_0670, hmo:HM1_1592, hpx:HMPREF0462_1477, hpx:HMPREF0462_0912, hpx:HMPREF0462_1493, hpx:HMPREF0462_0850, hpx:HMPREF0462_0347, hcl:NCTC13205_00032